Heme synthesis in Escherichia coli 4 0522
Subsystem of AGORA2 Escherichia coli 4 0522, a genome-scale metabolic model of Escherichia coli 4 0522, version 2.01. It holds 9 reactions and 10 genes.

1. Ferrochelatase, Cytosol
   Fe2+ + Protoporphyrin → 2 H+ + Protoheme  (cytosol)
   Genes: EC40522_RS24125

2. Heme O synthase, EC 2.5.1.-
   Farnesyl diphosphate + H2O + Protoheme → Heme O + Diphosphate  (cytosol)
   Genes: EC40522_RS23880

3. glutamate-1-semialdehyde aminotransferase, EC 5.4.3.8
   L-Glutamate 1-semialdehyde ⇌ 5-Amino-4-oxopentanoate  (cytosol)
   Genes: EC40522_RS22390

4. Porphobilinogen Synthase, EC 4.2.1.24
   2 5-Amino-4-oxopentanoate → 2 H2O + H+ + Porphobilinogen  (cytosol)
   Genes: EC40522_RS23580

5. Hydroxymethylbilane Synthase, EC 2.5.1.61, 4.3.1.8
   H2O + 4 Porphobilinogen → Hydroxymethylbilane + 4 Ammonium  (cytosol)
   Genes: EC40522_RS01600

6. Uroporphyrinogen-Iii Synthase, EC 4.2.1.75
   Hydroxymethylbilane → H2O + Uroporphyrinogen III  (cytosol)
   Genes: EC40522_RS01595 or (EC40522_RS23425 or WP_001275861.1)

7. Uroporphyrinogen Decarboxylase (Uroporphyrinogen Iii), EC 4.1.1.37
   4 H+ + Uroporphyrinogen III → 4 CO2 + Coproporphyrinogen III  (cytosol)
   Genes: EC40522_RS02580

8. Coproporphyrinogen Oxidase (O2 Required), EC 1.3.3.3
   Coproporphyrinogen III + 2 H+ + O2 → 2 CO2 + 2 H2O + Protoporphyrinogen IX  (cytosol)
   Genes: EC40522_RS26490

9. uroporphyrinogen decarboxylase (uroporphyrinogen I), EC 4.1.1.37
   UroporphyrinogenI + 4 H+ → 4 CO2 + Coproporphyrinogen I  (cytosol)
   Genes: EC40522_RS02580